Biosynthesis of secondary metabolites - Shewanella baltica OS195 (part 2 of 3)
KEGG pathway sbn01110
Organism: Shewanella baltica OS195 (Prokaryotes > Bacteria > other Gammaproteobacteria > Shewanella)
Genes are placed on KEGG's reference pathway by orthology. The organism may not use every step.

[Cysteine biosynthesis, serine => cysteine (module M00021, complete in this genome)]
2. O-Acetyl-L-serine + Hydrogen sulfide <=> L-Cysteine. O-Acetyl-L-serine + Hydrogen sulfide <=> L-Cysteine + Acetate (R00897, EC 2.5.1.47). Catalysed by cysteine synthase: Sbal195_2764.

[C5 isoprenoid biosynthesis, non-mevalonate pathway (module M00096, partly present)]
1. D-Glyceraldehyde 3-phosphate + Pyruvate <=> 1-Deoxy-D-xylulose 5-phosphate. Pyruvate + D-Glyceraldehyde 3-phosphate <=> 1-Deoxy-D-xylulose 5-phosphate + CO2 (R05636, EC 2.2.1.7). Catalysed by 1-deoxy-D-xylulose-5-phosphate synthase: Sbal195_1382.
2. 1-Deoxy-D-xylulose 5-phosphate <=> 2-C-Methyl-D-erythritol 4-phosphate. 2-C-Methyl-D-erythritol 4-phosphate + NADP+ <=> 1-Deoxy-D-xylulose 5-phosphate + NADPH + H+ (R05688, EC 1.1.1.267). Catalysed by 1-deoxy-D-xylulose-5-phosphate reductoisomerase: Sbal195_1487.
3. 2-C-Methyl-D-erythritol 4-phosphate <=> 4-(Cytidine 5'-diphospho)-2-C-methyl-D-erythritol. 2-C-Methyl-D-erythritol 4-phosphate + CTP <=> 4-(Cytidine 5'-diphospho)-2-C-methyl-D-erythritol + Diphosphate (R05633, EC 2.7.7.60). Catalysed by 2-C-methyl-D-erythritol 4-phosphate cytidylyltransferase: Sbal195_3277.
4. 4-(Cytidine 5'-diphospho)-2-C-methyl-D-erythritol <=> 2-Phospho-4-(cytidine 5'-diphospho)-2-C-methyl-D-erythritol. 4-(Cytidine 5'-diphospho)-2-C-methyl-D-erythritol + ATP <=> 2-Phospho-4-(cytidine 5'-diphospho)-2-C-methyl-D-erythritol + ADP (R05634, EC 2.7.1.148). Catalysed by 4-diphosphocytidyl-2-C-methyl-D-erythritol kinase: Sbal195_3740.
5. 2-Phospho-4-(cytidine 5'-diphospho)-2-C-methyl-D-erythritol <=> 2-C-Methyl-D-erythritol 2,4-cyclodiphosphate. 2-Phospho-4-(cytidine 5'-diphospho)-2-C-methyl-D-erythritol <=> 2-C-Methyl-D-erythritol 2,4-cyclodiphosphate + CMP (R05637, EC 4.6.1.12). Catalysed by 2-C-methyl-D-erythritol 2,4-cyclodiphosphate synthase: Sbal195_3276.
6. 2-C-Methyl-D-erythritol 2,4-cyclodiphosphate <=> 1-Hydroxy-2-methyl-2-butenyl 4-diphosphate. 2-C-Methyl-D-erythritol 2,4-cyclodiphosphate + 2 Reduced ferredoxin <=> 1-Hydroxy-2-methyl-2-butenyl 4-diphosphate + H2O + 2 Oxidized ferredoxin (R08689, EC 1.17.7.1). Catalysed by (E)-4-hydroxy-3-methylbut-2-enyl-diphosphate synthase: Sbal195_3148. Alternatively: 1-Hydroxy-2-methyl-2-butenyl 4-diphosphate + H2O + Oxidized flavodoxin <=> 2-C-Methyl-D-erythritol 2,4-cyclodiphosphate + Reduced flavodoxin (R10859, EC 1.17.7.3). Catalysed by (E)-4-hydroxy-3-methylbut-2-enyl-diphosphate synthase: Sbal195_3148.
7. 1-Hydroxy-2-methyl-2-butenyl 4-diphosphate <=> Isopentenyl diphosphate. 1-Hydroxy-2-methyl-2-butenyl 4-diphosphate + 2 Reduced ferredoxin + 2 H+ <=> Isopentenyl diphosphate + 2 Oxidized ferredoxin + H2O (R05884, EC 1.17.7.4). Catalysed by 4-hydroxy-3-methylbut-2-en-1-yl diphosphate reductase: Sbal195_1159.
8. Isopentenyl diphosphate <=> Dimethylallyl diphosphate. Reaction R01123. No gene is listed for this step.

[Lysine biosynthesis, DAP aminotransferase pathway, aspartate => lysine (module M00527, partly present)]
1. L-Aspartate <=> 4-Phospho-L-aspartate. Reaction R00480 (Sbal195_3266, Sbal195_3840, Sbal195_1304, Sbal195_0561), as in step 1 of module M00018.
2. 4-Phospho-L-aspartate <=> L-Aspartate 4-semialdehyde. Reaction R02291 (Sbal195_2838), as in step 2 of module M00018.
3. L-Aspartate 4-semialdehyde <=> (2S,4S)-4-Hydroxy-2,3,4,5-tetrahydrodipicolinate. L-Aspartate 4-semialdehyde + Pyruvate <=> (2S,4S)-4-Hydroxy-2,3,4,5-tetrahydrodipicolinate + H2O (R10147, EC 4.3.3.7). Catalysed by 4-hydroxy-tetrahydrodipicolinate synthase: Sbal195_2667.
4. (2S,4S)-4-Hydroxy-2,3,4,5-tetrahydrodipicolinate <=> 2,3,4,5-Tetrahydrodipicolinate. 2,3,4,5-Tetrahydrodipicolinate + NAD+ + H2O <=> (2S,4S)-4-Hydroxy-2,3,4,5-tetrahydrodipicolinate + NADH + H+ (R04198, EC 1.17.1.8). Catalysed by 4-hydroxy-tetrahydrodipicolinate reductase: Sbal195_3527. Alternatively: 2,3,4,5-Tetrahydrodipicolinate + NADP+ + H2O <=> (2S,4S)-4-Hydroxy-2,3,4,5-tetrahydrodipicolinate + NADPH + H+ (R04199, EC 1.17.1.8). Catalysed by 4-hydroxy-tetrahydrodipicolinate reductase: Sbal195_3527.
5. 2,3,4,5-Tetrahydrodipicolinate <=> LL-2,6-Diaminoheptanedioate. Reaction R07613. No gene is listed for this step.
6. LL-2,6-Diaminoheptanedioate <=> meso-2,6-Diaminoheptanedioate (R02735, EC 5.1.1.7). Catalysed by diaminopimelate epimerase: Sbal195_4089.
7. meso-2,6-Diaminoheptanedioate <=> L-Lysine. meso-2,6-Diaminoheptanedioate <=> L-Lysine + CO2 (R00451, EC 4.1.1.20). Catalysed by diaminopimelate decarboxylase: Sbal195_4090.

[Photorespiration (module M00532, partly present)]
1. D-Ribulose 1,5-bisphosphate <=> 2-Phosphoglycolate + 3-Phospho-D-glycerate. Reaction R03140. No gene is listed for this step.
2. 2-Phosphoglycolate <=> Glycolate. 2-Phosphoglycolate + H2O <=> Glycolate + Orthophosphate (R01334, EC 3.1.3.18). Catalysed by phosphoglycolate phosphatase: Sbal195_1752, Sbal195_4194.
3. Glycolate + Oxygen <=> Glyoxylate + Hydrogen peroxide. Reaction R00475. No gene is listed for this step.
4. Hydrogen peroxide <=> Oxygen. 2 Hydrogen peroxide <=> Oxygen + 2 H2O (R00009, EC 1.11.1.6). Catalysed by catalase: Sbal195_0253, Sbal195_1606, Sbal195_3591.
5. From the product of step 3: Glyoxylate + L-Glutamate <=> 2-Oxoglutarate + Glycine. Glycine + 2-Oxoglutarate <=> Glyoxylate + L-Glutamate (R00372, EC 2.6.1.44). Catalysed by alanine-glyoxylate transaminase / serine-glyoxylate transaminase / serine-pyruvate transaminase: Sbal195_4124.
Alternative to step 5: Glyoxylate => Glycine. L-Alanine + Glyoxylate <=> Pyruvate + Glycine (R00369, EC 2.6.1.44). Catalysed by alanine-glyoxylate transaminase / serine-glyoxylate transaminase / serine-pyruvate transaminase: Sbal195_4124.
6. Glycine <=> L-Serine. 5,10-Methylenetetrahydrofolate + Glycine + H2O <=> Tetrahydrofolate + L-Serine (R00945, EC 2.1.2.1). Catalysed by glycine hydroxymethyltransferase: Sbal195_3305.
7. L-Serine + Glyoxylate <=> Hydroxypyruvate + Glycine (R00588, EC 2.6.1.45). Catalysed by alanine-glyoxylate transaminase / serine-glyoxylate transaminase / serine-pyruvate transaminase: Sbal195_4124.
8. Hydroxypyruvate <=> D-Glycerate. D-Glycerate + NAD+ <=> Hydroxypyruvate + NADH + H+ (R01388, EC 1.1.1.29). Catalysed by glycerate dehydrogenase: Sbal195_1087.
9. D-Glycerate <=> 3-Phospho-D-glycerate. Reaction R01514. No gene is listed for this step.
10. From the product of step 7: Glycine <=> Ammonia. Glycine + Tetrahydrofolate + NAD+ <=> 5,10-Methylenetetrahydrofolate + Ammonia + CO2 + NADH + H+ (R01221, EC 1.4.1.27). Catalysed by glycine cleavage system P protein (glycine dehydrogenase): Sbal195_3799; dihydrolipoyl dehydrogenase: Sbal195_4052; glycine cleavage system T protein (aminomethyltransferase): Sbal195_3801; glycine cleavage system H protein: Sbal195_3800.

[Siroheme biosynthesis, glutamyl-tRNA => siroheme (module M00846, partly present)]
1. L-Glutamyl-tRNA(Glu) <=> (S)-4-Amino-5-oxopentanoate. Reaction R04109 (Sbal195_3738), as in step 2 of module M00121.
2. (S)-4-Amino-5-oxopentanoate <=> 5-Aminolevulinate. Reaction R02272 (Sbal195_1237), as in step 3 of module M00121.
3. 5-Aminolevulinate <=> Porphobilinogen. Reaction R00036 (Sbal195_0422, Sbal195_1892), as in step 4 of module M00121.
4. Porphobilinogen <=> Hydroxymethylbilane. Reaction R00084 (Sbal195_4094), as in step 5 of module M00121.
5. Hydroxymethylbilane <=> Uroporphyrinogen III. Reaction R03165 (Sbal195_4095), as in step 6 of module M00121.
6. Uroporphyrinogen III <=> Precorrin 2. 2 S-Adenosyl-L-methionine + Uroporphyrinogen III <=> 2 S-Adenosyl-L-homocysteine + Precorrin 2 (R03194, EC 2.1.1.107). Catalysed by uroporphyrin-III C-methyltransferase: Sbal195_0961; uroporphyrin-III C-methyltransferase: Sbal195_4096.
7. Precorrin 2 <=> Sirohydrochlorin. Precorrin 2 + NAD+ <=> Sirohydrochlorin + NADH + H+ (R03947, EC 1.3.1.76). Catalysed by precorrin-2 dehydrogenase: Sbal195_2876.
8. Sirohydrochlorin <=> Siroheme. Reaction R02864. No gene is listed for this step.

[Pantothenate biosynthesis, valine/L-aspartate => pantothenate (module M00119, partly present)]
1. L-Valine <=> 3-Methyl-2-oxobutanoic acid. Reaction R01214 (Sbal195_4146), as in step 5 of module M00019.
2. 3-Methyl-2-oxobutanoic acid <=> 2-Dehydropantoate. 5,10-Methylenetetrahydrofolate + 3-Methyl-2-oxobutanoic acid + H2O <=> Tetrahydrofolate + 2-Dehydropantoate (R01226, EC 2.1.2.11). Catalysed by 3-methyl-2-oxobutanoate hydroxymethyltransferase: Sbal195_0880, Sbal195_3004.
3. 2-Dehydropantoate <=> (R)-Pantoate. (R)-Pantoate + NADP+ <=> 2-Dehydropantoate + NADPH + H+ (R02472, EC 1.1.1.169). Catalysed by 2-dehydropantoate 2-reductase: Sbal195_3726.
4. New starting compound: L-Aspartate <=> beta-Alanine. L-Aspartate <=> beta-Alanine + CO2 (R00489, EC 4.1.1.11). Catalysed by aspartate 1-decarboxylase: Sbal195_1603.
5. (R)-Pantoate + beta-Alanine <=> Pantothenate. ATP + (R)-Pantoate + beta-Alanine <=> AMP + Diphosphate + Pantothenate (R02473, EC 6.3.2.1). Catalysed by pantoate--beta-alanine ligase: Sbal195_0879.

[Ornithine-ammonia cycle (module M00978, partly present)]
1. Ammonia <=> L-Glutamine. ATP + L-Glutamate + Ammonia <=> ADP + Orthophosphate + L-Glutamine (R00253, EC 6.3.1.2). Catalysed by glutamine synthetase: Sbal195_0311, Sbal195_1198, Sbal195_2188.
2. L-Glutamine <=> Carbamoyl phosphate. 2 ATP + L-Glutamine + HCO3- + H2O <=> 2 ADP + Orthophosphate + L-Glutamate + Carbamoyl phosphate (R00575, EC 6.3.5.5). Catalysed by carbamoyl-phosphate synthase large subunit: Sbal195_3525; carbamoyl-phosphate synthase small subunit: Sbal195_3526.
3. Carbamoyl phosphate <=> L-Citrulline. Carbamoyl phosphate + L-Ornithine <=> Orthophosphate + L-Citrulline (R01398, EC 2.1.3.3). Catalysed by ornithine carbamoyltransferase: Sbal195_4211.
4. L-Citrulline <=> N-(L-Arginino)succinate. ATP + L-Citrulline + L-Aspartate <=> AMP + Diphosphate + N-(L-Arginino)succinate (R01954, EC 6.3.4.5). Catalysed by argininosuccinate synthase: Sbal195_4210.
5. N-(L-Arginino)succinate <=> L-Arginine. N-(L-Arginino)succinate <=> Fumarate + L-Arginine (R01086, EC 4.3.2.1). Catalysed by argininosuccinate lyase: Sbal195_4209.
6. L-Arginine <=> CO2 + Ammonia. Reaction R13308. No gene is listed for this step.

[Trehalose biosynthesis, D-glucose-1P => trehalose (module M00565, partly present)]
1. D-Glucose 1-phosphate <=> ADP-glucose. ATP + D-Glucose 1-phosphate <=> Diphosphate + ADP-glucose (R00948, EC 2.7.7.27). Catalysed by glucose-1-phosphate adenylyltransferase: Sbal195_1360.
2. ADP-glucose <=> Amylose. ADP-glucose + Amylose <=> ADP + Amylose (R02421, EC 2.4.1.21). Catalysed by starch synthase: Sbal195_1361.
3. Amylose <=> Starch (R02110, EC 2.4.1.18). Catalysed by 1,4-alpha-glucan branching enzyme: Sbal195_1357.
4. Starch <=> Maltodextrin. Starch + n H2O <=> (n+1) Maltodextrin (R11261, EC 3.2.1.68). Catalysed by isoamylase: Sbal195_1358.
5. Maltodextrin <=> 1-alpha-D-[(1->4)-alpha-D-Glucosyl](n-1)-alpha-D-glucopyranoside. Reaction R01824. No gene is listed for this step.
6. 1-alpha-D-[(1->4)-alpha-D-Glucosyl](n-1)-alpha-D-glucopyranoside <=> alpha,alpha-Trehalose. Reaction R11256. No gene is listed for this step.

[C10-C20 isoprenoid biosynthesis, bacteria (module M00364, partly present)]
1. Dimethylallyl diphosphate + Isopentenyl diphosphate <=> Geranyl diphosphate. Dimethylallyl diphosphate + Isopentenyl diphosphate <=> Diphosphate + Geranyl diphosphate (R01658, EC 2.5.1.1). Catalysed by farnesyl diphosphate synthase: Sbal195_1383.
2. Geranyl diphosphate + Isopentenyl diphosphate <=> trans,trans-Farnesyl diphosphate. Geranyl diphosphate + Isopentenyl diphosphate <=> Diphosphate + trans,trans-Farnesyl diphosphate (R02003, EC 2.5.1.10). Catalysed by farnesyl diphosphate synthase: Sbal195_1383.
3. trans,trans-Farnesyl diphosphate + Isopentenyl diphosphate <=> Geranylgeranyl diphosphate. Reaction R02061. No gene is listed for this step.

[Further reactions]
3-Oxo-OPC8-CoA <=> OPC6-CoA. OPC6-CoA + Acetyl-CoA <=> CoA + 3-Oxo-OPC8-CoA (R07891, EC 2.3.1.16). Catalysed by acetyl-CoA acyltransferase: Sbal195_0019, Sbal195_2856.
3-Oxo-OPC6-CoA <=> OPC4-CoA. OPC4-CoA + Acetyl-CoA <=> CoA + 3-Oxo-OPC6-CoA (R07895, EC 2.3.1.16). Catalysed by acetyl-CoA acyltransferase: Sbal195_0019, Sbal195_2856.
3-Oxo-OPC4-CoA <=> (+)-7-Isojasmonic acid CoA. (+)-7-Isojasmonic acid CoA + Acetyl-CoA <=> CoA + 3-Oxo-OPC4-CoA (R07899, EC 2.3.1.16). Catalysed by acetyl-CoA acyltransferase: Sbal195_0019, Sbal195_2856.
Acetyl-CoA <=> Acetoacetyl-CoA. 2 Acetyl-CoA <=> CoA + Acetoacetyl-CoA (R00238, EC 2.3.1.16, 2.3.1.9). Catalysed by acetyl-CoA C-acetyltransferase: Sbal195_1525; acetyl-CoA acyltransferase: Sbal195_0019, Sbal195_2856.
trans-Anhydromevalonate 5-phosphate <=> Isopentenyl phosphate. trans-Anhydromevalonate 5-phosphate <=> Isopentenyl phosphate + CO2 (R12895, EC 4.1.1.126). Catalysed by flavin prenyltransferase: Sbal195_3714.
D-Mannose 6-phosphate <=> D-Mannose 1-phosphate (R01818, EC 5.4.2.8). Catalysed by phosphomannomutase: Sbal195_1590.
Anthraniloyl-CoA <=> 2-Methylquinolin-4-ol. Anthraniloyl-CoA + 2 Malonyl-CoA <=> 2-Methylquinolin-4-ol + 3 CO2 + 3 CoA (R12049, EC 2.3.1.-). Catalysed by acyl carrier protein: Sbal195_0346, Sbal195_0347, Sbal195_1760.
Indoleglycerol phosphate <=> Indole. Indoleglycerol phosphate <=> Indole + D-Glyceraldehyde 3-phosphate (R02340, EC 4.2.1.20). Catalysed by tryptophan synthase alpha chain: Sbal195_2806; tryptophan synthase beta chain: Sbal195_2805.
L-Methionine <=> S-Adenosyl-L-methionine. Orthophosphate + Diphosphate + S-Adenosyl-L-methionine <=> ATP + L-Methionine + H2O (R00177, EC 2.5.1.6). Catalysed by S-adenosylmethionine synthetase: Sbal195_0452, Sbal195_3660.
L-Tryptophan <=> 7-Chloro-L-tryptophan. L-Tryptophan + FADH2 + Cl- + Oxygen + H+ <=> 7-Chloro-L-tryptophan + FAD + 2 H2O (R09570, EC 1.14.19.9). Catalysed by tryptophan 7-halogenase: Sbal195_1172, Sbal195_1209, Sbal195_1212, Sbal195_1436, Sbal195_2084.
Prephenate <=> L-Arogenate. Oxaloacetate + L-Arogenate <=> L-Aspartate + Prephenate (R01731, EC 2.6.1.57). Catalysed by aromatic-amino-acid transaminase: Sbal195_2206.
L-Arogenate <=> L-Phenylalanine. L-Arogenate <=> L-Phenylalanine + H2O + CO2 (R00691, EC 4.2.1.51). Catalysed by chorismate mutase / prephenate dehydratase: Sbal195_1297.
Cadaverine => N-Hydroxycadaverine. Cadaverine + FADH2 + Oxygen <=> N-Hydroxycadaverine + FAD + H2O (R13598, EC 1.14.13.-). Catalysed by putrescine/cadaverine/1,3-diaminopropane N-hydroxylase: Sbal195_2809.
L-Glutamate + L-Cysteine => gamma-L-Glutamyl-L-cysteine. ATP + L-Glutamate + L-Cysteine <=> ADP + Orthophosphate + gamma-L-Glutamyl-L-cysteine (R00894, EC 6.3.2.2). Catalysed by glutamate---cysteine ligase: Sbal195_1132.
trans,trans-Farnesyl diphosphate <=> di-trans,poly-cis-Undecaprenyl diphosphate. trans,trans-Farnesyl diphosphate + 8 Isopentenyl diphosphate <=> di-trans,poly-cis-Undecaprenyl diphosphate + 8 Diphosphate (R06447, EC 2.5.1.31). Catalysed by undecaprenyl diphosphate synthase: Sbal195_1485.
trans,trans-Farnesyl diphosphate <=> all-trans-Octaprenyl diphosphate. trans,trans-Farnesyl diphosphate + 5 Isopentenyl diphosphate <=> all-trans-Octaprenyl diphosphate + 5 Diphosphate (R09248, EC 2.5.1.90). Catalysed by octaprenyl-diphosphate synthase: Sbal195_1068.
Acyl-carrier protein + Malonyl-CoA <=> Malonyl-[acyl-carrier protein]. Malonyl-CoA + Acyl-carrier protein <=> CoA + Malonyl-[acyl-carrier protein] (R01626, EC 2.3.1.39). Catalysed by [acyl-carrier-protein] S-malonyltransferase: Sbal195_1758.
Acetyl-CoA <=> Malonyl-CoA. ATP + Acetyl-CoA + HCO3- <=> ADP + Orthophosphate + Malonyl-CoA (R00742, EC 6.4.1.2). Catalysed by acetyl-CoA carboxylase biotin carboxyl carrier protein: Sbal195_3981.
Acetate <=> Acetyl-CoA. ATP + Acetate + CoA <=> AMP + Diphosphate + Acetyl-CoA (R00235, EC 6.2.1.1). Catalysed by acetyl-CoA synthetase: Sbal195_1791.
Propanoyl-CoA + Acetyl-CoA <=> 2-Methylacetoacetyl-CoA. Propanoyl-CoA + Acetyl-CoA <=> CoA + 2-Methylacetoacetyl-CoA (R00927, EC 2.3.1.16). Catalysed by acetyl-CoA acyltransferase: Sbal195_0019, Sbal195_2856.
cis-beta-D-Glucosyl-2-hydroxycinnamate <=> cis-2-Hydroxycinnamate. cis-beta-D-Glucosyl-2-hydroxycinnamate + H2O <=> cis-2-Hydroxycinnamate + D-Glucose (R04998, EC 3.2.1.21). Catalysed by beta-glucosidase: Sbal195_1218; beta-glucosidase: Sbal195_1216.
Acetaldehyde <=> Acetate. Acetaldehyde + NADP+ + H2O <=> Acetate + NADPH + H+ (R00711, EC 1.2.1.-). Catalysed by aldehyde dehydrogenase: Sbal195_0251.
Malonyl-CoA <=> Dodecanoyl-[acyl-carrier protein]. Malonyl-CoA + Acetyl-CoA <=> Dodecanoyl-[acyl-carrier protein] (R11671). Catalysed by 3-oxoacyl-[acyl-carrier protein] reductase: Sbal195_0333, Sbal195_1531, Sbal195_1759, Sbal195_4359; [acyl-carrier-protein] S-malonyltransferase: Sbal195_1758.
L-Aspartate <=> Oxaloacetate. L-Aspartate + 2-Oxoglutarate <=> Oxaloacetate + L-Glutamate (R00355, EC 2.6.1.1). Catalysed by aspartate aminotransferase: Sbal195_2399.
Oxaloacetate <=> Phosphoenolpyruvate. ATP + Oxaloacetate <=> ADP + Phosphoenolpyruvate + CO2 (R00341, EC 4.1.1.49). Catalysed by phosphoenolpyruvate carboxykinase (ATP): Sbal195_0149.
Pyruvate <=> Phosphoenolpyruvate. ATP + Pyruvate + H2O <=> AMP + Phosphoenolpyruvate + Orthophosphate (R00199, EC 2.7.9.2). Catalysed by pyruvate, water dikinase: Sbal195_2601.
Pyruvate <=> Phosphoenolpyruvate. ATP + Pyruvate <=> ADP + Phosphoenolpyruvate (R00200, EC 2.7.1.40). Catalysed by pyruvate kinase: Sbal195_2173.
Pyruvate <=> Acetyl-CoA. Pyruvate + CoA + NAD+ <=> Acetyl-CoA + CO2 + NADH + H+ (R00209, EC 1.2.1.104). Catalysed by pyruvate dehydrogenase E1 component: Sbal195_4054; dihydrolipoyl dehydrogenase: Sbal195_4052; pyruvate dehydrogenase E2 component (dihydrolipoyllysine-residue acetyltransferase): Sbal195_4053.
4-Coumarate <=> 4-Hydroxystyrene. 4-Coumarate <=> 4-Hydroxystyrene + CO2 (R02952, EC 4.1.1.102). Catalysed by flavin prenyltransferase: Sbal195_3714.
Sinapyl alcohol <=> Syringyl lignin (R03919, EC 1.11.1.21). Catalysed by catalase-peroxidase: Sbal195_3612.
L-Tyrosine <=> 3-(4-Hydroxyphenyl)pyruvate. L-Tyrosine + 2-Oxoglutarate <=> 3-(4-Hydroxyphenyl)pyruvate + L-Glutamate (R00734, EC 2.6.1.1, 2.6.1.57, 2.6.1.9). Catalysed by aspartate aminotransferase: Sbal195_2399; histidinol-phosphate aminotransferase: Sbal195_2538; aromatic-amino-acid transaminase: Sbal195_2206.
Coniferyl alcohol <=> Guaiacyl lignin (R02596, EC 1.11.1.21). Catalysed by catalase-peroxidase: Sbal195_3612.
4-Coumaryl alcohol <=> p-Hydroxyphenyl lignin (R04007, EC 1.11.1.21). Catalysed by catalase-peroxidase: Sbal195_3612.
Dimethylallyl diphosphate <=> tRNA containing 6-isopentenyladenosine. Dimethylallyl diphosphate + tRNA adenine <=> Diphosphate + tRNA containing 6-isopentenyladenosine (R01122, EC 2.5.1.75). Catalysed by tRNA dimethylallyltransferase: Sbal195_3894.
Dimethylallyl diphosphate <=> 1-Hydroxy-2-methyl-2-butenyl 4-diphosphate. Dimethylallyl diphosphate + 2 Oxidized ferredoxin + H2O <=> 1-Hydroxy-2-methyl-2-butenyl 4-diphosphate + 2 Reduced ferredoxin + 2 H+ (R08210, EC 1.17.7.4). Catalysed by 4-hydroxy-3-methylbut-2-en-1-yl diphosphate reductase: Sbal195_1159.
L-Valine <=> 3-Methyl-2-oxobutanoic acid. L-Valine + Pyruvate <=> 3-Methyl-2-oxobutanoic acid + L-Alanine (R01215, EC 2.6.1.66). Catalysed by alanine-synthesizing transaminase: Sbal195_2186.
L-Valine <=> 3-Methyl-2-oxobutanoic acid. L-Valine + H2O + NAD+ <=> 3-Methyl-2-oxobutanoic acid + Ammonia + NADH + H+ (R01434, EC 1.4.1.9). Catalysed by leucine dehydrogenase: Sbal195_2596.
L-Isoleucine <=> (S)-3-Methyl-2-oxopentanoic acid. L-Isoleucine + NAD+ + H2O <=> (S)-3-Methyl-2-oxopentanoic acid + Ammonia + NADH + H+ (R02196, EC 1.4.1.9). Catalysed by leucine dehydrogenase: Sbal195_2596.
2-Oxoglutarate <=> Succinyl-CoA. 2-Oxoglutarate + CoA + NAD+ <=> Succinyl-CoA + CO2 + NADH + H+ (R08549, EC 1.2.1.105). Catalysed by 2-oxoglutarate dehydrogenase E1 component: Sbal195_2628; dihydrolipoyl dehydrogenase: Sbal195_4052; 2-oxoglutarate dehydrogenase E2 component (dihydrolipoamide succinyltransferase): Sbal195_2627.
L-Glutamate <=> 2-Oxoglutarate. 2 L-Glutamate + NADP+ <=> L-Glutamine + 2-Oxoglutarate + NADPH + H+ (R00114, EC 1.4.1.13). Catalysed by glutamate synthase (NADPH) large chain: Sbal195_1255; glutamate synthase (NADPH) small chain: Sbal195_1254.
L-Glutamate <=> L-Glutamyl 5-phosphate. ATP + L-Glutamate <=> ADP + L-Glutamyl 5-phosphate (R00239, EC 2.7.2.11). Catalysed by glutamate 5-kinase: Sbal195_3542, Sbal195_4424.
L-Glutamate <=> N-Acetyl-L-glutamate. Acetyl-CoA + L-Glutamate <=> CoA + N-Acetyl-L-glutamate (R00259, EC 2.3.1.1). Catalysed by amino-acid N-acetyltransferase: Sbal195_0391.
N-Acetyl-L-glutamate <=> N-Acetyl-L-glutamate 5-phosphate. ATP + N-Acetyl-L-glutamate <=> ADP + N-Acetyl-L-glutamate 5-phosphate (R02649, EC 2.7.2.8). Catalysed by acetylglutamate kinase: Sbal195_4212.
Uroporphyrinogen I <=> Coproporphyrinogen I. Uroporphyrinogen I <=> Coproporphyrinogen I + 4 CO2 (R04972, EC 4.1.1.37). Catalysed by uroporphyrinogen decarboxylase: Sbal195_4042.
Heme <=> Heme O. Heme + H2O + trans,trans-Farnesyl diphosphate <=> Heme O + Diphosphate (R07411, EC 2.5.1.141). Catalysed by heme o synthase: Sbal195_4319, Sbal195_4354.
Heme O <=> Heme A. Heme O + H2O + 2 Acceptor <=> Heme A + 2 Reduced acceptor (R07412, EC 1.17.99.9). Catalysed by heme a synthase: Sbal195_4318.
Heme <=> Biliverdin-IX-delta. Heme + 3 Reduced acceptor + 3 Oxygen <=> Biliverdin-IX-delta + CO + Fe2+ + 3 Acceptor + 3 H2O (R11816, EC 1.14.99.58). Catalysed by heme oxygenase (biliverdin-IX-beta and delta-forming): Sbal195_1056.
3-Phospho-D-glycerate <=> 3-Phospho-D-glyceroyl phosphate. ATP + 3-Phospho-D-glycerate <=> ADP + 3-Phospho-D-glyceroyl phosphate (R01512, EC 2.7.2.3). Catalysed by phosphoglycerate kinase: Sbal195_3657.
3-Phospho-D-glycerate <=> 3-Phosphonooxypyruvate. 3-Phospho-D-glycerate + NAD+ <=> 3-Phosphonooxypyruvate + NADH + H+ (R01513, EC 1.1.1.95). Catalysed by D-3-phosphoglycerate dehydrogenase / 2-oxoglutarate reductase: Sbal195_0873.
L-Serine <=> Pyruvate. L-Serine <=> Pyruvate + Ammonia (R00220, EC 4.3.1.17, 4.3.1.19). Catalysed by L-serine dehydratase: Sbal195_2524; threonine dehydratase: Sbal195_4125.
L-Serine <=> O-Phospho-L-serine. O-Phospho-L-serine + H2O <=> L-Serine + Orthophosphate (R00582, EC 3.1.3.3). Catalysed by phosphoserine phosphatase: Sbal195_3361.
O-Phospho-L-serine <=> 3-Phosphonooxypyruvate. O-Phospho-L-serine + 2-Oxoglutarate <=> 3-Phosphonooxypyruvate + L-Glutamate (R04173, EC 2.6.1.52). Catalysed by phosphoserine aminotransferase: Sbal195_2403.
L-Cystathionine <=> L-Homocysteine. L-Cystathionine + H2O <=> L-Homocysteine + Ammonia + Pyruvate (R01286, EC 4.4.1.13). Catalysed by cysteine-S-conjugate beta-lyase: Sbal195_1873.
L-Homocysteine <=> L-Methionine. 5-Methyltetrahydrofolate + L-Homocysteine <=> Tetrahydrofolate + L-Methionine (R00946, EC 2.1.1.13). Catalysed by 5-methyltetrahydrofolate--homocysteine methyltransferase: Sbal195_1007.
2-(2'-Methylthio)ethylmalic acid <=> 3-(2'-Methylthio)ethylmalic acid (R08620, EC 4.2.1.170). Catalysed by 3-isopropylmalate/(R)-2-methylmalate dehydratase large subunit: Sbal195_0399.
2-Oxo-5-methylthiopentanoic acid <=> Homomethionine. 2-Oxo-5-methylthiopentanoic acid + L-Amino acid <=> Homomethionine + 2-Oxo acid (R08622, EC 2.6.1.-). Catalysed by branched-chain amino acid aminotransferase: Sbal195_4146.
L-Homocysteine <=> L-Methionine. 5-Methyltetrahydropteroyltri-L-glutamate + L-Homocysteine <=> Tetrahydropteroyltri-L-glutamate + L-Methionine (R04405, EC 2.1.1.14). Catalysed by 5-methyltetrahydropteroyltriglutamate--homocysteine methyltransferase: Sbal195_3284, Sbal195_3763.
D-Glycerate <=> 2-Phospho-D-glycerate. D-Glycerate + ATP <=> 2-Phospho-D-glycerate + ADP (R08572, EC 2.7.1.165). Catalysed by glycerate 2-kinase: Sbal195_1604.
2-Phospho-D-glycerate <=> Phosphoenolpyruvate. 2-Phospho-D-glycerate <=> Phosphoenolpyruvate + H2O (R00658, EC 4.2.1.11). Catalysed by enolase 1/2/3: Sbal195_3279.
2-Phospho-D-glycerate <=> 3-Phospho-D-glycerate (R01518, EC 5.4.2.12). Catalysed by 2,3-bisphosphoglycerate-independent phosphoglycerate mutase: Sbal195_0047.
Ammonia <=> L-Glutamine. L-Glutamine + H2O <=> L-Glutamate + Ammonia (R00256, EC 3.5.1.2, 6.3.5.5). Catalysed by glutaminase: Sbal195_3193; carbamoyl-phosphate synthase large subunit: Sbal195_3525; carbamoyl-phosphate synthase small subunit: Sbal195_3526.
L-Proline <=> (S)-1-Pyrroline-5-carboxylate. L-Proline + NAD+ <=> (S)-1-Pyrroline-5-carboxylate + NADH + H+ (R01248, EC 1.5.1.2). Catalysed by pyrroline-5-carboxylate reductase: Sbal195_3184.
L-Proline <=> (S)-1-Pyrroline-5-carboxylate. L-Proline + NADP+ <=> (S)-1-Pyrroline-5-carboxylate + NADPH + H+ (R01251, EC 1.5.1.2). Catalysed by pyrroline-5-carboxylate reductase: Sbal195_3184.
L-Proline <=> (S)-1-Pyrroline-5-carboxylate. L-Proline + Quinone <=> (S)-1-Pyrroline-5-carboxylate + Hydroquinone (R01253, EC 1.5.5.2). Catalysed by RHH-type transcriptional regulator, proline utilization regulon repressor / proline dehydrogenase / delta 1-pyrroline-5-carboxylate dehydrogenase: Sbal195_0913.
ATP + Glycerol <=> ADP + sn-Glycerol 3-phosphate (R00847, EC 2.7.1.30). Catalysed by glycerol kinase: Sbal195_0402.
Links Glycerol and Glycerone. Glycerol + NAD+ <=> Glycerone + NADH + H+ (R01034, EC 1.1.1.6). Catalysed by glycerol dehydrogenase: Sbal195_1019.
CDP-diacylglycerol <=> Phosphatidylserine. CDP-diacylglycerol + L-Serine <=> CMP + Phosphatidylserine (R01800, EC 2.7.8.8). Catalysed by CDP-diacylglycerol---serine O-phosphatidyltransferase: Sbal195_2385; CDP-diacylglycerol---serine O-phosphatidyltransferase: Sbal195_1123.
Phosphatidylserine <=> Phosphatidylethanolamine. Phosphatidylserine <=> Phosphatidylethanolamine + CO2 (R02055, EC 4.1.1.65). Catalysed by phosphatidylserine decarboxylase: Sbal195_3902.
Phosphatidate <=> CDP-diacylglycerol. CTP + Phosphatidate <=> Diphosphate + CDP-diacylglycerol (R01799, EC 2.7.7.41). Catalysed by phosphatidate cytidylyltransferase: Sbal195_1486.
Phosphatidate <=> 1-Acyl-sn-glycerol 3-phosphate. Phosphatidate + CoA <=> 1-Acyl-sn-glycerol 3-phosphate + Acyl-CoA (R02241, EC 2.3.1.51). Catalysed by 1-acyl-sn-glycerol-3-phosphate acyltransferase: Sbal195_3922.
